Pathway: Metabolic pathways - Escherichia coli O157:H7 Sakai (EHEC) (part 7 of 9)
KEGG pathway ecs01100
Organism: Escherichia coli O157:H7 Sakai (EHEC) (Prokaryotes > Bacteria > Enterobacteria > Escherichia)
Genes are placed on KEGG's reference pathway by orthology. The organism may not use every step.

[Further reactions]
  Guanosine 3',5'-bis(diphosphate) <=> GDP. Guanosine 3',5'-bis(diphosphate) + H2O <=> GDP + Diphosphate (R00336, EC 3.1.7.2). Catalysed by GTP diphosphokinase / guanosine-3',5'-bis(diphosphate) 3'-diphosphatase: spoT.
  GDP <=> GTP. GTP + Pyruvate <=> GDP + Phosphoenolpyruvate (R00430, EC 2.7.1.40). Catalysed by pyruvate kinase: pykF, pykA.
  GTP <=> 3',5'-Cyclic GMP. GTP <=> 3',5'-Cyclic GMP + Diphosphate (R00434, EC 4.6.1.1). Catalysed by adenylate cyclase, class 1: cyaA (ECs_4736).
  GMP <=> Guanosine. ATP + Guanosine <=> ADP + GMP (R01228, EC 2.7.1.73). Catalysed by inosine kinase: gsk (ECs_0530).
  Guanine <=> GMP. GMP + Diphosphate <=> Guanine + 5-Phospho-alpha-D-ribose 1-diphosphate (R01229, EC 2.4.2.22, 2.4.2.8). Catalysed by hypoxanthine phosphoribosyltransferase: hpt (ECs_0129); xanthine phosphoribosyltransferase: gpt (ECs_0265).
  Xanthine <=> Xanthosine 5'-phosphate. Xanthosine 5'-phosphate + Diphosphate <=> Xanthine + 5-Phospho-alpha-D-ribose 1-diphosphate (R02142, EC 2.4.2.22, 2.4.2.8). Catalysed by hypoxanthine phosphoribosyltransferase: hpt; xanthine phosphoribosyltransferase: gpt.
  Xanthosine 5'-phosphate <=> Xanthosine. Xanthosine 5'-phosphate + H2O <=> Xanthosine + Orthophosphate (R02719, EC 3.1.3.5). Catalysed by 5'-nucleotidase: umpH; 5'/3'-nucleotidase: umpG; 5'-nucleotidase / UDP-sugar diphosphatase: ushA.
  Xanthosine <=> Xanthine. Xanthosine + Orthophosphate <=> Xanthine + alpha-D-Ribose 1-phosphate (R02297, EC 2.4.2.1). Catalysed by purine-nucleoside phosphorylase: deoD; purine/pyrimidine-nucleoside phosphorylase: yaiE.
  dGTP <=> dGMP. dGTP + H2O <=> dGMP + Diphosphate (R01855, EC 3.6.1.-). Catalysed by XTP/dITP diphosphohydrolase: rdgB (ECs_3830).
  dGTP <=> Deoxyguanosine. dGTP + H2O <=> Deoxyguanosine + Triphosphate (R01856, EC 3.1.5.1). Catalysed by dGTPase: dgt (ECs_0164).
  Deoxyguanosine <=> dGMP. dGMP + H2O <=> Deoxyguanosine + Orthophosphate (R01968, EC 3.1.3.5, 3.1.3.89). Catalysed by 5'-nucleotidase: umpH; 5'/3'-nucleotidase: umpG; 5'-deoxynucleotidase: yfbR (ECs_3175); 5'-nucleotidase / UDP-sugar diphosphatase: ushA.
  Deoxyguanosine <=> Guanine. Deoxyguanosine + Orthophosphate <=> Guanine + 2-Deoxy-D-ribose 1-phosphate (R01969, EC 2.4.2.1). Catalysed by purine-nucleoside phosphorylase: deoD.
  GTP <=> dGTP. GTP + Formate <=> dGTP + CO2 + H2O (R11633, EC 1.1.98.6). Catalysed by ribonucleoside-triphosphate reductase (formate): nrdD (ECs_5215).
  Dihydrofolate <=> Folate. Dihydrofolate + NAD+ <=> Folate + NADH + H+ (R02235, EC 1.5.1.3). Catalysed by dihydrofolate reductase: folA.
  Folate <=> Tetrahydrofolate. Tetrahydrofolate + 2 NAD+ <=> Folate + 2 NADH + 2 H+ (R00937, EC 1.5.1.3). Catalysed by dihydrofolate reductase: folA.
  Tetrahydrofolate <=> 10-Formyltetrahydrofolate. 10-Formyltetrahydrofolate + H2O <=> Formate + Tetrahydrofolate (R00944, EC 3.5.1.10). Catalysed by formyltetrahydrofolate deformylase: purU (ECs_1734).
  Folinic acid <=> 5,10-Methenyltetrahydrofolate. ATP + Folinic acid + H+ <=> ADP + Orthophosphate + 5,10-Methenyltetrahydrofolate (R02301, EC 6.3.3.2). Catalysed by 5-formyltetrahydrofolate cyclo-ligase: fau (ECs_3782).
  Tetrahydrofolate <=> 10-Formyltetrahydrofolate. L-Methionyl-tRNA + 10-Formyltetrahydrofolate <=> Tetrahydrofolate + N-Formylmethionyl-tRNA (R03940, EC 2.1.2.9). Catalysed by methionyl-tRNA formyltransferase: fmt (ECs_4153).
  Tetrahydrofolate <=> 5,10-Methenyltetrahydrofolate. 5'-Phosphoribosylglycinamide + 5,10-Methenyltetrahydrofolate + H2O <=> 5'-Phosphoribosyl-N-formylglycinamide + Tetrahydrofolate (R04326, EC 2.1.2.2). Catalysed by phosphoribosylglycinamide formyltransferase 1: purN.
  Folate <=> Tetrahydrofolate. Tetrahydrofolate + 2 NADP+ <=> Folate + 2 NADPH + 2 H+ (R00940, EC 1.5.1.3). Catalysed by dihydrofolate reductase: folA.
  Dihydrofolate <=> Folate. Dihydrofolate + NADP+ <=> Folate + NADPH + H+ (R02236, EC 1.5.1.3). Catalysed by dihydrofolate reductase: folA.
  Hydrogen sulfide <=> Thiosulfate. Thiosulfate + Menaquinol <=> Sulfite + Hydrogen sulfide + Menaquinone (R10149, EC 1.8.5.5). Catalysed by thiosulfate reductase cytochrome b subunit: ydhU (ECs_2377).
  Thiosulfate <=> Sulfite. Thiosulfate + Cyanide ion <=> Sulfite + Thiocyanate (R01931, EC 2.8.1.1). Catalysed by thiosulfate/3-mercaptopyruvate sulfurtransferase: sseA; thiosulfate sulfurtransferase: glpE (ECs_4268); thiosulfate sulfurtransferase: pspE (ECs_1885).
  P1,P4-Bis(5'-adenosyl)tetraphosphate <=> ADP. P1,P4-Bis(5'-adenosyl)tetraphosphate + H2O <=> 2 ADP (R00125, EC 3.6.1.41). Catalysed by bis(5'-nucleosyl)-tetraphosphatase (symmetrical): apaH (ECs_0054).
  AMP <=> Adenine. AMP + H2O <=> Adenine + D-Ribose 5-phosphate (R00182, EC 3.2.2.4). Catalysed by AMP nucleosidase: amn (ECs_2779); pyrimidine/purine-5'-nucleotide nucleosidase: ygdH (ECs_3655).
  Adenosine <=> Adenine. Adenosine + Orthophosphate <=> Adenine + alpha-D-Ribose 1-phosphate (R01561, EC 2.4.2.1). Catalysed by purine-nucleoside phosphorylase: deoD; purine-nucleoside/S-methyl-5'-thioadenosine phosphorylase / adenosine deaminase: yfiH; purine/pyrimidine-nucleoside phosphorylase: yaiE.
  AMP <=> Adenine. AMP + Diphosphate <=> Adenine + 5-Phospho-alpha-D-ribose 1-diphosphate (R00190, EC 2.4.2.7). Catalysed by adenine phosphoribosyltransferase: apt (ECs_0522).
  ATP <=> AMP. ATP + H2O <=> AMP + Diphosphate (R00087, EC 3.6.1.9). Catalysed by nucleoside triphosphate diphosphatase: mazG.
  ATP <=> 3',5'-Cyclic AMP. ATP <=> 3',5'-Cyclic AMP + Diphosphate (R00089, EC 4.6.1.1). Catalysed by adenylate cyclase, class 1: cyaA.
  3',5'-Cyclic AMP <=> AMP. 3',5'-Cyclic AMP + H2O <=> AMP (R00191, EC 3.1.4.53). Catalysed by 3',5'-cyclic-AMP phosphodiesterase: cpdA (ECs_3920).
  dATP <=> dADP. dATP + Pyruvate <=> dADP + Phosphoenolpyruvate (R01138, EC 2.7.1.40). Catalysed by pyruvate kinase: pykF, pykA.
  dADP <=> dAMP. ATP + dAMP <=> ADP + dADP (R01547, EC 2.7.4.3). Catalysed by adenylate kinase: adk.
  dAMP <=> Deoxyadenosine. dAMP + H2O <=> Deoxyadenosine + Orthophosphate (R02088, EC 3.1.3.5, 3.1.3.89). Catalysed by 5'-nucleotidase: umpH; 5'/3'-nucleotidase: umpG; 5'-deoxynucleotidase: yfbR; 5'-nucleotidase / UDP-sugar diphosphatase: ushA.
  Deoxyadenosine <=> Deoxyinosine. Deoxyadenosine + H2O <=> Deoxyinosine + Ammonia (R02556, EC 3.5.4.4). Catalysed by adenosine deaminase: add.
  Deoxyadenosine <=> Adenine. Deoxyadenosine + Orthophosphate <=> Adenine + 2-Deoxy-D-ribose 1-phosphate (R02557, EC 2.4.2.1). Catalysed by purine-nucleoside phosphorylase: deoD.
  ATP <=> dATP. ATP + Formate <=> dATP + CO2 + H2O (R11634, EC 1.1.98.6). Catalysed by ribonucleoside-triphosphate reductase (formate): nrdD.
  Methanesulfonic acid <=> Sulfite. Methanesulfonic acid + Reduced FMN + Oxygen <=> FMN + Sulfite + H2O + Formaldehyde (R10206, EC 1.14.14.34, 1.14.14.5). Catalysed by FMN reductase: ssuE (ECs_1020); alkanesulfonate monooxygenase: ssuD (ECs_1018).
  Dimethyl sulfide <=> Dimethyl sulfoxide. Dimethyl sulfide + Menaquinone + H2O <=> Dimethyl sulfoxide + Menaquinol (R09501, EC 1.8.5.3). Catalysed by anaerobic dimethyl sulfoxide reductase subunit A: dmsA (ECs_0979); anaerobic dimethyl sulfoxide reductase subunit B: dmsB (ECs_0980); anaerobic dimethyl sulfoxide reductase subunit C: dmsC (ECs_0981).
  L-Methionine <=> L-Methionine S-oxide. L-Methionine + Thioredoxin disulfide + H2O <=> L-Methionine S-oxide + Thioredoxin (R02025, EC 1.8.4.14). Catalysed by L-methionine (R)-S-oxide reductase: msrC (ECs_2542).
  Cob(I)yrinate a,c diamide <=> Adenosyl cobyrinate a,c diamide. Cob(I)yrinate a,c diamide + ATP <=> Adenosyl cobyrinate a,c diamide + Triphosphate (R05220, EC 2.5.1.17). Catalysed by cob(I)alamin adenosyltransferase: ECs_0756, btuR.
  1-(5'-Phosphoribosyl)-5-amino-4-imidazolecarboxamide <=> 5-Amino-4-imidazolecarboxyamide. 1-(5'-Phosphoribosyl)-5-amino-4-imidazolecarboxamide + Diphosphate <=> 5-Amino-4-imidazolecarboxyamide + 5-Phospho-alpha-D-ribose 1-diphosphate (R04378, EC 2.4.2.7). Catalysed by adenine phosphoribosyltransferase: apt.
  IMP <=> Inosine. ATP + Inosine <=> ADP + IMP (R01131, EC 2.7.1.73). Catalysed by inosine kinase: gsk.
  Hypoxanthine <=> Adenine. Adenine + H2O <=> Hypoxanthine + Ammonia (R01244, EC 3.5.4.2). Catalysed by adenine deaminase: adeD (ECs_4602).
  Hypoxanthine <=> Deoxyinosine. Deoxyinosine + Orthophosphate <=> Hypoxanthine + 2-Deoxy-D-ribose 1-phosphate (R02748, EC 2.4.2.1). Catalysed by purine-nucleoside phosphorylase: deoD.
  IMP <=> Hypoxanthine. IMP + Diphosphate <=> Hypoxanthine + 5-Phospho-alpha-D-ribose 1-diphosphate (R01132, EC 2.4.2.8). Catalysed by hypoxanthine phosphoribosyltransferase: hpt.
  IMP <=> GMP. IMP + Ammonia + NADP+ <=> GMP + NADPH + H+ (R01134, EC 1.7.1.7). Catalysed by GMP reductase: guaC (ECs_0108).
  Dimethylallyl diphosphate <=> tRNA containing 6-isopentenyladenosine. Dimethylallyl diphosphate + tRNA adenine <=> Diphosphate + tRNA containing 6-isopentenyladenosine (R01122, EC 2.5.1.75). Catalysed by tRNA dimethylallyltransferase: miaA (ECs_5147).
  3-Methyl-2-oxobutanoic acid <=> L-Valine. L-Valine + Pyruvate <=> 3-Methyl-2-oxobutanoic acid + L-Alanine (R01215, EC 2.6.1.66). Catalysed by valine--pyruvate aminotransferase: avtA (ECs_4455); alanine-synthesizing transaminase: alaA.
  2-Oxobutanoate <=> Propanoyl-CoA. 2-Oxobutanoate + CoA <=> Propanoyl-CoA + Formate (R06987, EC 2.3.1.54). Catalysed by formate C-acetyltransferase: tdcE, tdcE_2.
  alpha-D-Glucose <=> D-Fructose (R00878, EC 5.3.1.5). Catalysed by xylose isomerase: xylA (ECs_4448).
  D-Fructose <=> D-Fructose 6-phosphate. ATP + D-Fructose <=> ADP + D-Fructose 6-phosphate (R00760, EC 2.7.1.4). Catalysed by fructokinase: mak (ECs_0445), ECs_3242.
  D-Fructose 1-phosphate <=> Glycerone phosphate. D-Fructose 1-phosphate <=> Glycerone phosphate + D-Glyceraldehyde (R02568, EC 4.1.2.13). Catalysed by fructose-bisphosphate aldolase, class II: fbaA, ECs_5069; fructose-bisphosphate aldolase, class I: fbaB.
  D-Fructose 1-phosphate <=> D-Fructose 1,6-bisphosphate. ATP + D-Fructose 1-phosphate <=> ADP + D-Fructose 1,6-bisphosphate (R13203, EC 2.7.1.56). Catalysed by 1-phosphofructokinase: fruK (ECs_3060).
  D-Mannose <=> D-Mannose 6-phosphate. Protein N(pi)-phospho-L-histidine + D-Mannose <=> Protein histidine + D-Mannose 6-phosphate (R02630, EC 2.7.1.191). Catalysed by mannose PTS system EIIAB component: manX (ECs_2527); mannose PTS system EIIC component: manY (ECs_2528); mannose PTS system EIID component: manZ (ECs_2529).
  D-Fructose <=> D-Fructose 1-phosphate. Protein N(pi)-phospho-L-histidine + D-Fructose <=> Protein histidine + D-Fructose 1-phosphate (R03232, EC 2.7.1.202). Catalysed by fructose PTS system EIIBC or EIIC component: fruA (ECs_3059).
  alpha-D-Glucose <=> beta-D-Glucose (R01602, EC 5.1.3.3). Catalysed by aldose 1-epimerase: galM.
  beta-D-Glucose <=> beta-D-Glucose 6-phosphate. ATP + beta-D-Glucose <=> ADP + beta-D-Glucose 6-phosphate (R01600, EC 2.7.1.2). Catalysed by glucokinase: glk.
  alpha-D-Glucose 6-phosphate <=> alpha-D-Glucose. Protein N(pi)-phospho-L-histidine + D-Glucose <=> Protein histidine + alpha-D-Glucose 6-phosphate (R02738, EC 2.7.1.199). Catalysed by sugar PTS system EIIA component: crr (ECs_3289); glucose PTS system EIICB or EIICBA component: ptsG (ECs_1479); maltose/glucose PTS system EIICB component: malX (ECs_2329).
  CTP <=> CMP. CTP + H2O <=> CMP + Diphosphate (R00515, EC 3.6.1.65, 3.6.1.9, 3.6.1.-). Catalysed by nucleoside triphosphate diphosphatase: mazG; nucleoside triphosphate pyrophosphatase: yhdE (ECs_4120); (d)CTP diphosphatase: nudG (ECs_2465).
  CMP <=> Cytosine. CMP + H2O <=> Cytosine + D-Ribose 5-phosphate (R00510, EC 3.2.2.10). Catalysed by pyrimidine/purine-5'-nucleotide nucleosidase: ygdH.
  CMP <=> Cytidine. CMP + H2O <=> Cytidine + Orthophosphate (R00511, EC 3.1.3.5, 3.1.3.-). Catalysed by 5'-nucleotidase: umpH; 5'/3'-nucleotidase: umpG; pyrimidine 5'-nucleotidase: yjjG (ECs_5332); 5'-nucleotidase / UDP-sugar diphosphatase: ushA.
  Cytidine <=> Uridine. Cytidine + H2O <=> Uridine + Ammonia (R01878, EC 3.5.4.5). Catalysed by cytidine deaminase: cdd (ECs_3035).
  Uridine <=> Uracil. Uridine + H2O <=> Uracil + D-Ribose (R01080, EC 3.2.2.8). Catalysed by pyrimidine-specific ribonucleoside hydrolase: rihA (ECs_0690); ribosylpyrimidine nucleosidase: rihB (ECs_3054); non-specific riboncleoside hydrolase: rihC (ECs_0033).
  Uracil <=> Cytosine. Cytosine + H2O <=> Uracil + Ammonia (R00974, EC 3.5.4.1). Catalysed by cytosine/creatinine deaminase: codA (ECs_0390).
  Uracil <=> Pseudouridine 5'-phosphate. Uracil + D-Ribose 5-phosphate <=> Pseudouridine 5'-phosphate + H2O (R01055, EC 4.2.1.70). Catalysed by pseudouridylate synthase: psuG (ECs_3057).
  Cytidine <=> Cytosine. Cytidine + H2O <=> Cytosine + D-Ribose (R02137, EC 3.2.2.8). Catalysed by pyrimidine-specific ribonucleoside hydrolase: rihA; ribosylpyrimidine nucleosidase: rihB; non-specific riboncleoside hydrolase: rihC.
  Cytidine <=> Cytosine. Cytidine + Orthophosphate <=> Cytosine + alpha-D-Ribose 1-phosphate (R02296, EC 2.4.2.2). Catalysed by purine/pyrimidine-nucleoside phosphorylase: yaiE.
  CMP <=> Cytidine. ATP + Cytidine <=> ADP + CMP (R00513, EC 2.7.1.48). Catalysed by uridine kinase: udk (ECs_2873).
  CMP <=> Cytidine. UTP + Cytidine <=> UDP + CMP (R00516). Catalysed by uridine kinase: udk.
  CMP <=> Cytidine. GTP + Cytidine <=> GDP + CMP (R00517, EC 2.7.1.48). Catalysed by uridine kinase: udk.
  CMP <=> Cytidine. dATP + Cytidine <=> dADP + CMP (R01548). Catalysed by uridine kinase: udk.
  CMP <=> Cytidine. dGTP + Cytidine <=> dGDP + CMP (R02091). Catalysed by uridine kinase: udk.
  CMP <=> Cytidine. dCTP + Cytidine <=> dCDP + CMP (R02371). Catalysed by uridine kinase: udk.
  CMP <=> Cytidine. dUTP + Cytidine <=> dUDP + CMP (R02372). Catalysed by uridine kinase: udk.
  CDP <=> CMP. ATP + CMP <=> ADP + CDP (R00512, EC 2.7.4.25). Catalysed by CMP/dCMP kinase: cmk (ECs_0993).
  dCTP <=> dCMP. dCTP + H2O <=> dCMP + Diphosphate (R01668, EC 3.6.1.65). Catalysed by (d)CTP diphosphatase: nudG.
  dCTP <=> dUTP. dCTP + H2O <=> dUTP + Ammonia (R02325, EC 3.5.4.13). Catalysed by dCTP deaminase: dcd (ECs_2872).
  dUDP <=> dUMP. ATP + dUMP <=> ADP + dUDP (R02098, EC 2.7.4.9). Catalysed by dTMP kinase: tmk.
  dUTP <=> UTP. UTP + Formate <=> dUTP + CO2 + H2O (R11635, EC 1.1.98.6). Catalysed by ribonucleoside-triphosphate reductase (formate): nrdD.
  CTP <=> dCTP. CTP + Formate <=> dCTP + CO2 + H2O (R11636, EC 1.1.98.6). Catalysed by ribonucleoside-triphosphate reductase (formate): nrdD.
  L-Serine <=> D-Serine (R00589, EC 5.1.1.10). Catalysed by amino-acid racemase: ygeA.
  D-Serine <=> Pyruvate. D-Serine <=> Pyruvate + Ammonia (R00221, EC 4.3.1.18). Catalysed by D-serine dehydratase: dsdA (ECs_3245).
  L-Serine <=> Dehydroalanine. L-Serine <=> Dehydroalanine + H2O (R00590, EC 4.3.1.17). Catalysed by L-serine dehydratase: tdcG_1, tdcG_2, tdcG_3.
  L-Serine <=> 5,10-Methylenetetrahydromethanopterin. L-Serine + 5,6,7,8-Tetrahydromethanopterin <=> 5,10-Methylenetetrahydromethanopterin + Glycine + H2O (R09099, EC 2.1.2.1). Catalysed by glycine hydroxymethyltransferase: glyA.
  D-Glycerate <=> 2-Hydroxy-3-oxopropanoate. D-Glycerate + NAD+ <=> 2-Hydroxy-3-oxopropanoate + NADH + H+ (R01745, EC 1.1.1.60). Catalysed by 2-hydroxy-3-oxopropionate reductase: glxR (ECs_0570), garR (ECs_4003).
  D-Glycerate <=> 2-Hydroxy-3-oxopropanoate. D-Glycerate + NADP+ <=> 2-Hydroxy-3-oxopropanoate + NADPH + H+ (R01747, EC 1.1.1.60). Catalysed by 2-hydroxy-3-oxopropionate reductase: glxR, garR.
  Chitobiose <=> N-Acetyl-D-glucosamine. Chitobiose + H2O <=> 2 N-Acetyl-D-glucosamine (R00022, EC 3.2.1.52). Catalysed by beta-N-acetylhexosaminidase: nagZ (ECs_1485).
  Uroporphyrinogen I <=> Coproporphyrinogen I. Uroporphyrinogen I <=> Coproporphyrinogen I + 4 CO2 (R04972, EC 4.1.1.37). Catalysed by uroporphyrinogen decarboxylase: hemE.
  Heme <=> Heme O. Heme + H2O + trans,trans-Farnesyl diphosphate <=> Heme O + Diphosphate (R07411, EC 2.5.1.141). Catalysed by heme o synthase: cyoE (ECs_0482).
  Hydroxyproline <=> L-1-Pyrroline-3-hydroxy-5-carboxylate. Hydroxyproline + NAD+ <=> L-1-Pyrroline-3-hydroxy-5-carboxylate + NADH + H+ (R03291, EC 1.5.1.2). Catalysed by pyrroline-5-carboxylate reductase: proC.
  Hydroxyproline <=> L-1-Pyrroline-3-hydroxy-5-carboxylate. Hydroxyproline + NADP+ <=> L-1-Pyrroline-3-hydroxy-5-carboxylate + NADPH + H+ (R03293, EC 1.5.1.2). Catalysed by pyrroline-5-carboxylate reductase: proC.
  alpha-D-Ribose 1-phosphate <=> D-Ribose 5-phosphate (R01057, EC 5.4.2.2, 5.4.2.7). Catalysed by phosphoglucomutase: pgm; phosphopentomutase: deoB (ECs_5342).
  UMP <=> UTP. UTP + H2O <=> UMP + Diphosphate (R00662, EC 3.6.1.9, 3.6.1.-). Catalysed by nucleoside triphosphate diphosphatase: mazG; nucleoside triphosphate pyrophosphatase: yhdE; UTP pyrophosphatase: ECs3967, ygjP (ECs_3967).
  UMP <=> Uridine. UMP + H2O <=> Uridine + Orthophosphate (R00963, EC 3.1.3.5, 3.1.3.-). Catalysed by 5'-nucleotidase: umpH; 5'/3'-nucleotidase: umpG; pyrimidine 5'-nucleotidase: yjjG; 5'-nucleotidase / UDP-sugar diphosphatase: ushA.
  UMP <=> Uracil. UMP + Diphosphate <=> Uracil + 5-Phospho-alpha-D-ribose 1-diphosphate (R00966, EC 2.4.2.9). Catalysed by uracil phosphoribosyltransferase: upp (ECs_3360).
  UMP <=> Uridine. UTP + Uridine <=> UDP + UMP (R00967). Catalysed by uridine kinase: udk.
  UMP <=> Uridine. GTP + Uridine <=> GDP + UMP (R00968, EC 2.7.1.48). Catalysed by uridine kinase: udk.
  UMP <=> Uridine. ITP + Uridine <=> IDP + UMP (R00970). Catalysed by uridine kinase: udk.
  UMP <=> Uridine. dGTP + Uridine <=> dGDP + UMP (R01880). Catalysed by uridine kinase: udk.
  UMP <=> Uridine. dTTP + Uridine <=> dTDP + UMP (R02097). Catalysed by uridine kinase: udk.
  UMP <=> Uridine. dCTP + Uridine <=> dCDP + UMP (R02327). Catalysed by uridine kinase: udk.
  UMP <=> Uridine. dUTP + Uridine <=> dUDP + UMP (R02332). Catalysed by uridine kinase: udk.
  UMP <=> Uracil. UMP + H2O <=> Uracil + D-Ribose 5-phosphate (R12955, EC 3.2.2.10). Catalysed by pyrimidine/purine-5'-nucleotide nucleosidase: ygdH.
  Riboflavin <=> FMN. FMN + H2O <=> Riboflavin + Orthophosphate (R00548, EC 3.1.3.102, 3.1.3.2). Catalysed by 4-phytase / acid phosphatase: appA (ECs_1136); acid phosphatase (class B): aphA (ECs_5037); FMN hydrolase / 5-amino-6-(5-phospho-D-ribitylamino)uracil phosphatase: ybjI; FMN hydrolase / 5-amino-6-(5-phospho-D-ribitylamino)uracil phosphatase: yigB.
  Thiamin diphosphate <=> Thiamin monophosphate. Thiamin diphosphate + H2O <=> Thiamin monophosphate + Orthophosphate (R00615, EC 3.6.1.-). Catalysed by ribosome biogenesis GTPase / thiamine phosphate phosphatase: rsgA.
  Thiamin diphosphate <=> Thiamin triphosphate. Thiamin diphosphate + ADP <=> Thiamin triphosphate + AMP (R11319, EC 2.7.4.3). Catalysed by adenylate kinase: adk.
  Inositol 1-phosphate <=> myo-Inositol. Inositol 1-phosphate + H2O <=> myo-Inositol + Orthophosphate (R01185, EC 3.1.3.25). Catalysed by myo-inositol-1(or 4)-monophosphatase: suhB.
  Menaquinone <=> Menaquinol. Menaquinone + H+ + NADH <=> Menaquinol + NAD+ (R02964, EC 1.6.5.2). Catalysed by NAD(P)H dehydrogenase (quinone): qorB (ECs_5189).
  2-Polyprenyl-6-methoxyphenol <=> 2-Polyprenyl-6-methoxy-1,4-benzoquinone. 2-Polyprenyl-6-methoxyphenol + Oxygen <=> 2-Polyprenyl-6-methoxy-1,4-benzoquinone + H2O (R08773, EC 1.14.13.-). Catalysed by 2-octaprenyl-6-methoxyphenol hydroxylase: ubiH.
  2-Polyprenyl-6-methoxy-1,4-benzoquinone <=> 2-Polyprenyl-3-methyl-6-methoxy-1,4-benzoquinone. 2-Polyprenyl-6-methoxy-1,4-benzoquinone + S-Adenosyl-L-methionine <=> 2-Polyprenyl-3-methyl-6-methoxy-1,4-benzoquinone + S-Adenosyl-L-homocysteine (R08774). Catalysed by demethylmenaquinone methyltransferase / 2-methoxy-6-polyprenyl-1,4-benzoquinol methylase: ubiE.
  2-Polyprenyl-3-methyl-6-methoxy-1,4-benzoquinone <=> 2-Polyprenyl-3-methyl-5-hydroxy-6-methoxy-1,4-benzoquinone. 2-Polyprenyl-3-methyl-6-methoxy-1,4-benzoquinone + Reduced acceptor + Oxygen <=> 2-Polyprenyl-3-methyl-5-hydroxy-6-methoxy-1,4-benzoquinone + Acceptor + H2O (R08775, EC 1.14.13.-). Catalysed by 3-demethoxyubiquinol 3-hydroxylase: ubiF.
  Links Ubiquinol and Ubiquinone. 2 Ubiquinol + Oxygen + 4 H+ <=> 2 Ubiquinone + 2 H2O + 4 H+ (R11325, EC 7.1.1.7). Catalysed by cytochrome bd ubiquinol oxidase subunit I: cydA_1 (ECs_0768), appC (ECs_1134); cytochrome bd ubiquinol oxidase subunit II: cydB (ECs_0769), appB (ECs_1135).
  Links Ubiquinol and Ubiquinone. 2 Ubiquinol + Oxygen + 8 H+ <=> 2 Ubiquinone + 2 H2O + 8 H+ (R11335, EC 7.1.1.3). Catalysed by cytochrome o ubiquinol oxidase subunit II: cyoA (ECs_0486); cytochrome o ubiquinol oxidase subunit I: cyoB (ECs_0485).
  meso-2,6-Diaminoheptanedioate <=> UDP-N-acetylmuramoyl-L-alanyl-gamma-D-glutamyl-meso-2,6-diaminopimelate. ATP + UDP-N-acetylmuramoyl-L-alanyl-D-glutamate + meso-2,6-Diaminoheptanedioate <=> ADP + Orthophosphate + UDP-N-acetylmuramoyl-L-alanyl-gamma-D-glutamyl-meso-2,6-diaminopimelate (R02788, EC 6.3.2.13). Catalysed by UDP-N-acetylmuramoyl-L-alanyl-D-glutamate--2,6-diaminopimelate ligase: murE (ECs_0089).
  UDP-N-acetylmuramoyl-L-alanyl-gamma-D-glutamyl-meso-2,6-diaminopimelate <=> UDP-N-acetylmuramoyl-L-alanyl-D-glutamyl-6-carboxy-L-lysyl-D-alanyl-D-alanine. ATP + UDP-N-acetylmuramoyl-L-alanyl-gamma-D-glutamyl-meso-2,6-diaminopimelate + D-Alanyl-D-alanine <=> ADP + Orthophosphate + UDP-N-acetylmuramoyl-L-alanyl-D-glutamyl-6-carboxy-L-lysyl-D-alanyl-D-alanine (R04617, EC 6.3.2.10). Catalysed by UDP-N-acetylmuramoyl-tripeptide--D-alanyl-D-alanine ligase: murF (ECs_0090).
  UDP-N-acetylmuramoyl-L-alanyl-D-glutamyl-6-carboxy-L-lysyl-D-alanyl-D-alanine <=> Undecaprenyl-diphospho-N-acetylmuramoyl-L-alanyl-D-glutamyl-meso-2,6-diaminopimeloyl-D-alanyl-D-alanine. UDP-N-acetylmuramoyl-L-alanyl-D-glutamyl-6-carboxy-L-lysyl-D-alanyl-D-alanine + di-trans,poly-cis-Undecaprenyl phosphate <=> UMP + Undecaprenyl-diphospho-N-acetylmuramoyl-L-alanyl-D-glutamyl-meso-2,6-diaminopimeloyl-D-alanyl-D-alanine (R05630, EC 2.7.8.13). Catalysed by phospho-N-acetylmuramoyl-pentapeptide-transferase: mraY (ECs_0091).
  Undecaprenyl-diphospho-N-acetylmuramoyl-L-alanyl-D-glutamyl-meso-2,6-diaminopimeloyl-D-alanyl-D-alanine <=> Undecaprenyl-diphospho-N-acetylmuramoyl-(N-acetylglucosamine)-L-alanyl-D-glutamyl-meso-2,6-diaminopimeloyl-D-alanyl-D-alanine. Undecaprenyl-diphospho-N-acetylmuramoyl-L-alanyl-D-glutamyl-meso-2,6-diaminopimeloyl-D-alanyl-D-alanine + UDP-N-acetyl-alpha-D-glucosamine <=> Undecaprenyl-diphospho-N-acetylmuramoyl-(N-acetylglucosamine)-L-alanyl-D-glutamyl-meso-2,6-diaminopimeloyl-D-alanyl-D-alanine + UDP (R05032, EC 2.4.1.227). Catalysed by UDP-N-acetylglucosamine--N-acetylmuramyl-(pentapeptide) pyrophosphoryl-undecaprenol N-acetylglucosamine transferase: murG (ECs_0094).
  UDP-glucose <=> D-Glucose 1-phosphate. UDP-glucose + H2O <=> UMP + D-Glucose 1-phosphate (R00287, EC 3.6.1.9). Catalysed by nucleoside triphosphate diphosphatase: mazG.
  Sucrose <=> D-Glucose + D-Fructose. Sucrose + H2O <=> D-Fructose + D-Glucose (R00801, EC 3.2.1.20, 3.2.1.26). Catalysed by alpha-glucosidase: malZ (ECs_0453); beta-fructofuranosidase: ECs_3243.
  alpha,alpha-Trehalose <=> D-Glucose. alpha,alpha-Trehalose + H2O <=> 2 D-Glucose (R00010, EC 3.2.1.28). Catalysed by alpha,alpha-trehalase: treA (ECs_1701), treF (ECs_4399).
  UDP-glucose <=> alpha,alpha'-Trehalose 6-phosphate. UDP-glucose + alpha-D-Glucose 6-phosphate <=> UDP + alpha,alpha'-Trehalose 6-phosphate (R02737, EC 2.4.1.15). Catalysed by trehalose 6-phosphate synthase: otsA (ECs_2604).
  alpha,alpha'-Trehalose 6-phosphate <=> D-Glucose. H2O + alpha,alpha'-Trehalose 6-phosphate <=> D-Glucose + D-Glucose 6-phosphate (R00837, EC 3.2.1.122, 3.2.1.93). Catalysed by trehalose-6-phosphate hydrolase: treC (ECs_5216); maltose-6'-phosphate glucosidase: glvA (ECs_4622).
  alpha,alpha'-Trehalose 6-phosphate <=> alpha,alpha-Trehalose. alpha,alpha'-Trehalose 6-phosphate + H2O <=> alpha,alpha-Trehalose + Orthophosphate (R02778, EC 3.1.3.12). Catalysed by trehalose 6-phosphate phosphatase: otsB (ECs_2605).
  UDP-glucose <=> Cellulose. UDP-glucose + Cellulose <=> UDP + Cellulose (R02889, EC 2.4.1.12). Catalysed by cellulose synthase (UDP-forming): bcsA (ECs_4413).
  Cellobiose <=> D-Glucose. Cellobiose + H2O <=> 2 D-Glucose (R00306, EC 3.2.1.21). Catalysed by beta-glucosidase: bglX.
  Cellodextrin <=> Cellobiose. Cellodextrin + (n-2) H2O <=> (n-2) D-Glucose + Cellobiose (R02887, EC 3.2.1.21). Catalysed by beta-glucosidase: bglX.
  beta-D-Glucoside <=> D-Glucose. beta-D-Glucoside + H2O <=> D-Glucose + ROH (R03527, EC 3.2.1.21). Catalysed by beta-glucosidase: bglX.
  D-Glucarate <=> 5-Dehydro-4-deoxy-D-glucarate. D-Glucarate <=> 5-Dehydro-4-deoxy-D-glucarate + H2O (R02752, EC 4.2.1.40). Catalysed by glucarate dehydratase: gudD (ECs_3647).
  5-Dehydro-4-deoxy-D-glucarate <=> 2-Hydroxy-3-oxopropanoate. 5-Dehydro-4-deoxy-D-glucarate <=> Pyruvate + 2-Hydroxy-3-oxopropanoate (R02754, EC 4.1.2.20). Catalysed by 2-dehydro-3-deoxyglucarate aldolase: garL.
  D-Glucarate <=> 2-Dehydro-3-deoxy-D-glucarate. D-Glucarate <=> 2-Dehydro-3-deoxy-D-glucarate + H2O (R08056, EC 4.2.1.40). Catalysed by glucarate dehydratase: gudD.
  L-Xylulose <=> L-Xylulose 1-phosphate. ATP + L-Xylulose <=> ADP + L-Xylulose 1-phosphate (R01902, EC 2.7.1.5). Catalysed by rhamnulokinase: rhaB (ECs_4831).
  L-Xylulose 1-phosphate <=> Glycolaldehyde. L-Xylulose 1-phosphate <=> Glycerone phosphate + Glycolaldehyde (R01785, EC 4.1.2.19). Catalysed by rhamnulose-1-phosphate aldolase: rhaD (ECs_4829).
  L-Arabinose <=> L-Ribulose (R01761, EC 5.3.1.4). Catalysed by L-arabinose isomerase: araA (ECs_0066).
  O-Succinyl-L-homoserine <=> 2-Oxobutanoate. O-Succinyl-L-homoserine + H2O <=> 2-Oxobutanoate + Succinate + Ammonia (R00999, EC 2.5.1.48). Catalysed by cystathionine gamma-synthase: metB.
  O-Succinyl-L-homoserine <=> L-Homocysteine. O-Succinyl-L-homoserine + Hydrogen sulfide <=> L-Homocysteine + Succinate (R01288, EC 2.5.1.48). Catalysed by cystathionine gamma-synthase: metB.
  3-Hydroxyanthranilate <=> Cinnavalininate. 2 3-Hydroxyanthranilate + 4 Oxygen <=> Cinnavalininate + 2 Superoxide + 2 Hydrogen peroxide + 2 H+ (R02670, EC 1.11.1.21, 1.11.1.6). Catalysed by catalase: katE (ECs_2438); catalase-peroxidase: katG.
  Nicotinate D-ribonucleotide <=> Nicotinate. Nicotinate D-ribonucleotide + Diphosphate + ADP + Orthophosphate <=> Nicotinate + 5-Phospho-alpha-D-ribose 1-diphosphate + ATP + H2O + H+ (R01724, EC 6.3.4.21). Catalysed by nicotinate phosphoribosyltransferase: pncB (ECs_1014).
  Nicotinate <=> Nicotinamide. Nicotinamide + H2O <=> Nicotinate + Ammonia (R01268, EC 3.5.1.19). Catalysed by nicotinamidase/pyrazinamidase: pncA (ECs_2475).
  Nicotinate D-ribonucleotide <=> Deamino-NAD+. Deamino-NAD+ + H2O <=> AMP + Nicotinate D-ribonucleotide (R03004, EC 3.6.1.22, 3.6.1.9). Catalysed by NAD+ diphosphatase: nudC (ECs_4919); nucleoside triphosphate diphosphatase: mazG.
  Nicotinate D-ribonucleotide <=> Nicotinate D-ribonucleoside. Nicotinate D-ribonucleotide + H2O <=> Nicotinate D-ribonucleoside + Orthophosphate (R03346, EC 3.1.3.5). Catalysed by 5'-nucleotidase: umpH; 5'/3'-nucleotidase: umpG; 5'-nucleotidase / UDP-sugar diphosphatase: ushA.
  Nicotinate D-ribonucleoside <=> Nicotinate. Nicotinate D-ribonucleoside + Orthophosphate <=> Nicotinate + alpha-D-Ribose 1-phosphate + H+ (R02295, EC 2.4.2.1). Catalysed by purine-nucleoside phosphorylase: deoD.
  NAD+ <=> NADP+. ATP + NAD+ <=> ADP + NADP+ (R00104, EC 2.7.1.23). Catalysed by NAD+ kinase: nadK (ECs_3477).
  NAD+ <=> NADP+. NADPH + NAD+ <=> NADP+ + NADH (R00112, EC 1.6.1.1). Catalysed by NAD(P) transhydrogenase: sthA (ECs_4891).
  NAD+ <=> Nicotinamide. NAD+ + Histone N6-acetyl-L-lysine + H2O <=> Nicotinamide + Histone-L-lysine + O-Acetyl-ADP-ribose + H+ (R10633, EC 2.3.1.286). Catalysed by NAD-dependent protein deacetylase/lipoamidase: cobB (ECs_1498).
  NAD+ <=> Nicotinamide. NAD+ + Protein N6-acetyl-L-lysine + H2O <=> Nicotinamide + Protein lysine + O-Acetyl-ADP-ribose + H+ (R10634, EC 2.3.1.286). Catalysed by NAD-dependent protein deacetylase/lipoamidase: cobB.
  NAD+ <=> NADP+. NADPH + NAD+ + H+ <=> NADP+ + NADH + H+ (R13176, EC 7.1.1.1). Catalysed by proton-translocating NAD(P)+ transhydrogenase subunit alpha: pntA (ECs_2309); proton-translocating NAD(P)+ transhydrogenase subunit beta: pntB (ECs_2308).
  dGDP <=> dGTP. dGTP + Pyruvate <=> dGDP + Phosphoenolpyruvate (R01858, EC 2.7.1.40). Catalysed by pyruvate kinase: pykF, pykA.
  dGDP <=> dGMP. ATP + dGMP <=> ADP + dGDP (R02090, EC 2.7.4.8). Catalysed by guanylate kinase: gmk.
  dCDP <=> dCMP. ATP + dCMP <=> ADP + dCDP (R01665, EC 2.7.4.25). Catalysed by CMP/dCMP kinase: cmk.
  2-(alpha-D-Mannosyl)-3-phosphoglycerate <=> 2-O-(alpha-D-Mannosyl)-D-glycerate. 2-(alpha-D-Mannosyl)-3-phosphoglycerate + H2O <=> 2-O-(alpha-D-Mannosyl)-D-glycerate + Orthophosphate (R05790, EC 3.1.3.70). Catalysed by mannosyl-3-phosphoglycerate phosphatase: yedP (ECs_2693).
  L-Galactonate <=> D-Tagaturonate. L-Galactonate + NAD+ <=> D-Tagaturonate + NADH + H+ (R12146, EC 1.1.1.414). Catalysed by L-galactonate 5-dehydrogenase: lgoD (ECs_5318).
  L-Alanine <=> D-Alanine (R00401, EC 5.1.1.1). Catalysed by alanine racemase: dadX (ECs_1685), alr (ECs_5035).
  Formate <=> CO2. Formate + NAD+ <=> H+ + CO2 + NADH (R00519, EC 1.17.1.9). Catalysed by formate dehydrogenase major subunit: fdoG (ECs_4820); formate dehydrogenase iron-sulfur subunit: fdoH (ECs_4819); formate dehydrogenase subunit gamma: fdoI (ECs_4818).
  Formyl-CoA <=> Oxalyl-CoA. Oxalyl-CoA <=> Formyl-CoA + CO2 (R01908, EC 4.1.1.8). Catalysed by oxalyl-CoA decarboxylase: oxc (ECs_3253).
  Formyl-CoA + Oxalate <=> Oxalyl-CoA + Formate. Formyl-CoA + Oxalate <=> Formate + Oxalyl-CoA (R07290, EC 2.8.3.16). Catalysed by formyl-CoA transferase: frc (ECs_3254).
  L-Arginine <=> D-Arginine (R00567, EC 5.1.1.10). Catalysed by amino-acid racemase: ygeA.
  Indole <=> L-Tryptophan. L-Tryptophan + H2O <=> Indole + Pyruvate + Ammonia (R00673, EC 4.1.99.1). Catalysed by tryptophanase: tnaA (ECs_4645).
  Indole <=> L-Tryptophan. L-Serine + Indole <=> L-Tryptophan + H2O (R00674, EC 4.2.1.20). Catalysed by tryptophan synthase alpha chain: trpA; tryptophan synthase beta chain: trpB.
